# Biotin metabolism - Helicobacter pylori UM066
KEGG pathway hpyu00780
Organism: Helicobacter pylori UM066 (Prokaryotes > Bacteria > Campylobacterota > Helicobacter)
Genes are placed on KEGG's reference pathway by orthology. The organism may not use every step.
Class: Metabolism > Metabolism of cofactors and vitamins

Biotin (vitamin H or vitamin B7) is the essential cofactor of biotin-dependent carboxylases, such as pyruvate carboxylase and acetyl-CoA carboxylase. Mammals cannot synthesize biotin, while in bacteria, fungi, and plants it is synthesized from pimelate thioester through different pathways. In E. coli and many organisms, pimelate thioester is derived from malonyl-ACP. The pathway starts with the methylation to malonyl-ACP methyl ester, followed by the fatty acid chain elongation cycle to form pimeloyl-ACP methyl ester, which is then demethylated to form pimeloyl-ACP. Pimeloyl-ACP is converted to biotin through the final four steps in the biotin bicyclic ring assembly, which are conserved among biotin-producing organisms. In B. subtilis, biotin is derived from pimeloyl-ACP formed by oxidative cleavage of long-chain acyl-ACPs. Some bacteria synthesize biotin from pimeloyl-CoA derived from pimelate. Biotin is covalently attached to biotin-dependent carboxylase by biotin protein ligase, also known as holocarboxylase synthase in mammals, to form an active holocarboxylase. After degradation of the biotinylated carboxylase into biocytin, it is further degraded by biotinidase to release free biotin, which is recycled in holocarboxylase synthesis. Biotin is catabolized by beta-oxidation of the valeric acid side chain or oxidation of sulfur in the heterocyclic ring.

Biotin biosynthesis, pimeloyl-ACP/CoA => biotin (module M00123, complete in this genome)
Step 1: Pimeloyl-[acyl-carrier protein] => 8-Amino-7-oxononanoate. Pimeloyl-[acyl-carrier protein] + L-Alanine <=> 8-Amino-7-oxononanoate + Acyl-carrier protein + CO2 (R10124, EC 2.3.1.47). Catalysed by 8-amino-7-oxononanoate synthase: K751_03620.
Step 2: New starting compound: Pimeloyl-CoA => 8-Amino-7-oxononanoate. Pimeloyl-CoA + L-Alanine <=> 8-Amino-7-oxononanoate + CoA + CO2 (R03210, EC 2.3.1.47). Catalysed by 8-amino-7-oxononanoate synthase: K751_03620.
Step 3: 8-Amino-7-oxononanoate => 7,8-Diaminononanoate. S-Adenosyl-L-methionine + 8-Amino-7-oxononanoate <=> S-Adenosyl-4-methylthio-2-oxobutanoate + 7,8-Diaminononanoate (R03231, EC 2.6.1.62). Catalysed by adenosylmethionine---8-amino-7-oxononanoate aminotransferase: K751_02560.
Step 4: 7,8-Diaminononanoate => Dethiobiotin. ATP + 7,8-Diaminononanoate + CO2 <=> ADP + Orthophosphate + Dethiobiotin (R03182, EC 6.3.3.3). Catalysed by dethiobiotin synthetase: K751_00825.
Step 5: Dethiobiotin => Biotin. Dethiobiotin + Sulfur donor + 2 S-Adenosyl-L-methionine + 2 e- + 2 H+ <=> Biotin + 2 L-Methionine + 2 5'-Deoxyadenosine (R01078, EC 2.8.1.6). Catalysed by biotin synthase: K751_00785.

Pimeloyl-ACP biosynthesis, BioC-BioH pathway, malonyl-ACP => pimeloyl-ACP (module M00572, partly present)
Step 1: Malonyl-[acyl-carrier protein] => Malonyl-[acp] methyl ester. S-Adenosyl-L-methionine + Malonyl-[acyl-carrier protein] <=> S-Adenosyl-L-homocysteine + Malonyl-[acp] methyl ester (R09543, EC 2.1.1.197). Catalysed by malonyl-CoA O-methyltransferase: K751_01340.
Step 2: Malonyl-[acp] methyl ester => 3-Ketoglutaryl-[acp] methyl ester. Malonyl-[acp] methyl ester + Malonyl-[acyl-carrier protein] <=> 3-Ketoglutaryl-[acp] methyl ester + CO2 + Acyl-carrier protein (R10115, EC 2.3.1.179). Catalysed by 3-oxoacyl-[acyl-carrier-protein] synthase II: K751_03415.
Step 3: 3-Ketoglutaryl-[acp] methyl ester => 3-Hydroxyglutaryl-[acp] methyl ester. 3-Ketoglutaryl-[acp] methyl ester + NADPH + H+ <=> 3-Hydroxyglutaryl-[acp] methyl ester + NADP+ (R10116, EC 1.1.1.100). Catalysed by 3-oxoacyl-[acyl-carrier protein] reductase: K751_03425.
Step 4: 3-Hydroxyglutaryl-[acp] methyl ester => Enoylglutaryl-[acp] methyl ester. 3-Hydroxyglutaryl-[acp] methyl ester <=> Enoylglutaryl-[acp] methyl ester + H2O (R10117, EC 4.2.1.59). Catalysed by 3-hydroxyacyl-[acyl-carrier-protein] dehydratase: K751_07605.
Step 5: Enoylglutaryl-[acp] methyl ester => Glutaryl-[acp] methyl ester. Enoylglutaryl-[acp] methyl ester + NADPH + H+ <=> Glutaryl-[acp] methyl ester + NADP+ (R10118, EC 1.3.1.10). Catalysed by enoyl-[acyl-carrier protein] reductase I: K751_06660.
Step 6: Glutaryl-[acp] methyl ester => 3-Ketopimeloyl-[acp] methyl ester. Glutaryl-[acp] methyl ester + Malonyl-[acyl-carrier protein] <=> 3-Ketopimeloyl-[acp] methyl ester + CO2 + Acyl-carrier protein (R10119, EC 2.3.1.179). Catalysed by 3-oxoacyl-[acyl-carrier-protein] synthase II: K751_03415.
Step 7: 3-Ketopimeloyl-[acp] methyl ester => 3-Hydroxypimeloyl-[acp] methyl ester. 3-Ketopimeloyl-[acp] methyl ester + NADPH + H+ <=> 3-Hydroxypimeloyl-[acp] methyl ester + NADP+ (R10120, EC 1.1.1.100). Catalysed by 3-oxoacyl-[acyl-carrier protein] reductase: K751_03425.
Step 8: 3-Hydroxypimeloyl-[acp] methyl ester => Enoylpimeloyl-[acp] methyl ester. 3-Hydroxypimeloyl-[acp] methyl ester <=> Enoylpimeloyl-[acp] methyl ester + H2O (R10121, EC 4.2.1.59). Catalysed by 3-hydroxyacyl-[acyl-carrier-protein] dehydratase: K751_07605.
Step 9: Enoylpimeloyl-[acp] methyl ester => Pimeloyl-[acyl-carrier protein] methyl ester. Enoylpimeloyl-[acp] methyl ester + NADPH + H+ <=> Pimeloyl-[acyl-carrier protein] methyl ester + NADP+ (R10122, EC 1.3.1.10). Catalysed by enoyl-[acyl-carrier protein] reductase I: K751_06660.
Step 10: Pimeloyl-[acyl-carrier protein] methyl ester => Pimeloyl-[acyl-carrier protein]. Reaction R09725. No gene is listed for this step.

Further reactions
* 8-Amino-7-(carboxyamino)nonanoate => Dethiobiotin. 8-Amino-7-(carboxyamino)nonanoate + ATP <=> Dethiobiotin + ADP + Orthophosphate (R12934, EC 6.3.3.3). Catalysed by dethiobiotin synthetase: K751_00825.
* Biotin => Biotinyl-5'-AMP. ATP + Biotin <=> Diphosphate + Biotinyl-5'-AMP (R01074, EC 6.3.4.15). Catalysed by BirA family transcriptional regulator, biotin operon repressor / biotin---[acetyl-CoA-carboxylase] ligase: K751_01935.
* Biotinyl-5'-AMP => Holo-[carboxylase]. Biotinyl-5'-AMP + Apo-[carboxylase] <=> AMP + Holo-[carboxylase] (R05145, EC 6.3.4.15). Catalysed by BirA family transcriptional regulator, biotin operon repressor / biotin---[acetyl-CoA-carboxylase] ligase: K751_01935.

Modules complete in this genome
* Biotin biosynthesis, pimeloyl-ACP/CoA => biotin (M00123)
